One subsystem of Model Exported from COBRA Toolbox (emilpaulitz/PCM), a genome-scale metabolic model of an organism or community that the file does not name: 5926 reactions and 125 genes (part 160 of 223).

reaction | equation | compartment | EC | gene rule | PMID
photosystem II | 2 H2O, water [chloroplast] + 4 H+, proton [chloroplast] + 4 Photon [chloroplast] + 2 Plastoquinone-9 [chloroplast] + 0.00847227 prot_G00024 [chloroplast] + 0.00585607 prot_G00137 [chloroplast] + 0.00852701 prot_G00232 [chloroplast] + 0.0043989 prot_G00284 [chloroplast] + 0.00411388 prot_G00503 [chloroplast] + 0.00354605 prot_G00579 [chloroplast] + 0.0105973 prot_G00800 [chloroplast] + 0.00334461 prot_G00816 [chloroplast] + 0.00747528 prot_G01199 [chloroplast] + 0.0118793 prot_G01589 [chloroplast] + 0.0266649 prot_G01619 [chloroplast] + 0.0170967 prot_G01717 [chloroplast] + 0.0033811 prot_G01722 [chloroplast] + 0.0144323 prot_P56761 [chloroplast] + 0.00342562 prot_P56779 [chloroplast] + 0.00150243 prot_P56781 [chloroplast] + 0.0025454 prot_P56782 [chloroplast] + 0.00239724 prot_P56790 [chloroplast] + 0.00163125 prot_P60129 [chloroplast] + 0.00139477 prot_P61839 [chloroplast] + 0.00161446 prot_P62095 [chloroplast] + 0.00152104 prot_P62100 [chloroplast] + 0.00138054 prot_P62109 [chloroplast] + 0.00172321 prot_P62113 [chloroplast] => O2, oxygen [chloroplast] + 4 H+, proton [thylakoidLumen] + 2 Plastoquinol-9 [chloroplast] | several | 1.10.3.9 | ATTanz_1_CG10300 and ATTanz_1_CG10500 and ATTanz_1_CG11150 and ATTanz_1_CG11460 and ATTanz_1_1G15490 and ATTanz_1_1G42390 and ATTanz_1_1G59910 and ATTanz_1_1G70640 and ATTanz_1_2G14190 and ATTanz_1_2G29960 and ATTanz_1_3G30260 and ATTanz_1_3G46540 and ATTanz_1_4G14150 and AtCg00070 and AtCg00080 and AtCg00220 and AtCg00270 and AtCg00300 and AtCg00550 and AtCg00560 and AtCg00570 and AtCg00580 and AtCg00690 and AtCg00700 | -
photosystem II | 2 H2O, water [chloroplast] + 4 H+, proton [chloroplast] + 4 Photon [chloroplast] + 2 Plastoquinone-9 [chloroplast] + 0.00847227 prot_G00024 [chloroplast] + 0.00585607 prot_G00137 [chloroplast] + 0.00852701 prot_G00232 [chloroplast] + 0.0043989 prot_G00284 [chloroplast] + 0.00411388 prot_G00503 [chloroplast] + 0.00354605 prot_G00579 [chloroplast] + 0.0105973 prot_G00800 [chloroplast] + 0.00334461 prot_G00816 [chloroplast] + 0.00747528 prot_G01199 [chloroplast] + 0.0266649 prot_G01619 [chloroplast] + 0.0033811 prot_G01684 [chloroplast] + 0.0118793 prot_G01706 [chloroplast] + 0.0170967 prot_G01717 [chloroplast] + 0.0144323 prot_P56761 [chloroplast] + 0.00342562 prot_P56779 [chloroplast] + 0.00150243 prot_P56781 [chloroplast] + 0.0025454 prot_P56782 [chloroplast] + 0.00239724 prot_P56790 [chloroplast] + 0.00163125 prot_P60129 [chloroplast] + 0.00139477 prot_P61839 [chloroplast] + 0.00161446 prot_P62095 [chloroplast] + 0.00152104 prot_P62100 [chloroplast] + 0.00138054 prot_P62109 [chloroplast] + 0.00172321 prot_P62113 [chloroplast] => O2, oxygen [chloroplast] + 4 H+, proton [thylakoidLumen] + 2 Plastoquinol-9 [chloroplast] | several | 1.10.3.9 | ATTanz_1_CG10190 and ATTanz_1_CG10500 and ATTanz_1_CG11150 and ATTanz_1_CG11570 and ATTanz_1_1G15490 and ATTanz_1_1G42390 and ATTanz_1_1G59910 and ATTanz_1_1G70640 and ATTanz_1_2G14190 and ATTanz_1_2G29960 and ATTanz_1_3G30260 and ATTanz_1_3G46540 and ATTanz_1_4G14150 and AtCg00070 and AtCg00080 and AtCg00220 and AtCg00270 and AtCg00300 and AtCg00550 and AtCg00560 and AtCg00570 and AtCg00580 and AtCg00690 and AtCg00700 | -
photosystem II | 2 H2O, water [chloroplast] + 4 H+, proton [chloroplast] + 4 Photon [chloroplast] + 2 Plastoquinone-9 [chloroplast] + 0.00847227 prot_G00024 [chloroplast] + 0.00585607 prot_G00137 [chloroplast] + 0.00852701 prot_G00232 [chloroplast] + 0.0043989 prot_G00284 [chloroplast] + 0.00411388 prot_G00503 [chloroplast] + 0.00354605 prot_G00579 [chloroplast] + 0.00334461 prot_G00816 [chloroplast] + 0.00721216 prot_G01079 [chloroplast] + 0.0106338 prot_G01365 [chloroplast] + 0.0118793 prot_G01589 [chloroplast] + 0.0266649 prot_G01696 [chloroplast] + 0.0033811 prot_G01740 [chloroplast] + 0.0167511 prot_G01767 [chloroplast] + 0.0144323 prot_P56761 [chloroplast] + 0.00342562 prot_P56779 [chloroplast] + 0.00150243 prot_P56781 [chloroplast] + 0.0025454 prot_P56782 [chloroplast] + 0.00239724 prot_P56790 [chloroplast] + 0.00163125 prot_P60129 [chloroplast] + 0.00139477 prot_P61839 [chloroplast] + 0.00161446 prot_P62095 [chloroplast] + 0.00152104 prot_P62100 [chloroplast] + 0.00138054 prot_P62109 [chloroplast] + 0.00172321 prot_P62113 [chloroplast] => O2, oxygen [chloroplast] + 4 H+, proton [thylakoidLumen] + 2 Plastoquinol-9 [chloroplast] | several | 1.10.3.9 | ATTanz_1_CG10300 and ATTanz_1_CG10590 and ATTanz_1_CG11160 and ATTanz_1_CG11350 and ATTanz_1_1G15490 and ATTanz_1_1G42390 and ATTanz_1_1G59910 and ATTanz_1_1G70640 and ATTanz_1_2G14190 and ATTanz_1_2G29960 and ATTanz_1_3G30260 and ATTanz_1_4G28350 and ATTanz_1_5G66040 and AtCg00070 and AtCg00080 and AtCg00220 and AtCg00270 and AtCg00300 and AtCg00550 and AtCg00560 and AtCg00570 and AtCg00580 and AtCg00690 and AtCg00700 | -
photosystem II | 2 H2O, water [chloroplast] + 4 H+, proton [chloroplast] + 4 Photon [chloroplast] + 2 Plastoquinone-9 [chloroplast] + 0.00847227 prot_G00024 [chloroplast] + 0.00585607 prot_G00137 [chloroplast] + 0.00852701 prot_G00232 [chloroplast] + 0.0043989 prot_G00284 [chloroplast] + 0.00411388 prot_G00503 [chloroplast] + 0.00354605 prot_G00579 [chloroplast] + 0.0105973 prot_G00800 [chloroplast] + 0.00334461 prot_G00816 [chloroplast] + 0.00747528 prot_G01199 [chloroplast] + 0.0118793 prot_G01575 [chloroplast] + 0.0266649 prot_G01696 [chloroplast] + 0.0033811 prot_G01765 [chloroplast] + 0.0167511 prot_G01767 [chloroplast] + 0.0144323 prot_P56761 [chloroplast] + 0.00342562 prot_P56779 [chloroplast] + 0.00150243 prot_P56781 [chloroplast] + 0.0025454 prot_P56782 [chloroplast] + 0.00239724 prot_P56790 [chloroplast] + 0.00163125 prot_P60129 [chloroplast] + 0.00139477 prot_P61839 [chloroplast] + 0.00161446 prot_P62095 [chloroplast] + 0.00152104 prot_P62100 [chloroplast] + 0.00138054 prot_P62109 [chloroplast] + 0.00172321 prot_P62113 [chloroplast] => O2, oxygen [chloroplast] + 4 H+, proton [thylakoidLumen] + 2 Plastoquinol-9 [chloroplast] | several | 1.10.3.9 | ATTanz_1_CG10110 and ATTanz_1_CG10590 and ATTanz_1_CG11350 and ATTanz_1_CG11360 and ATTanz_1_1G15490 and ATTanz_1_1G42390 and ATTanz_1_1G59910 and ATTanz_1_1G70640 and ATTanz_1_2G14190 and ATTanz_1_2G29960 and ATTanz_1_3G30260 and ATTanz_1_3G46540 and ATTanz_1_4G14150 and AtCg00070 and AtCg00080 and AtCg00220 and AtCg00270 and AtCg00300 and AtCg00550 and AtCg00560 and AtCg00570 and AtCg00580 and AtCg00690 and AtCg00700 | -
photosystem II | 2 H2O, water [chloroplast] + 4 H+, proton [chloroplast] + 4 Photon [chloroplast] + 2 Plastoquinone-9 [chloroplast] + 0.00847227 prot_G00024 [chloroplast] + 0.00585607 prot_G00137 [chloroplast] + 0.00852701 prot_G00232 [chloroplast] + 0.0043989 prot_G00284 [chloroplast] + 0.00411388 prot_G00503 [chloroplast] + 0.00354605 prot_G00579 [chloroplast] + 0.0105973 prot_G00800 [chloroplast] + 0.00334461 prot_G00816 [chloroplast] + 0.00747528 prot_G01199 [chloroplast] + 0.0118793 prot_G01575 [chloroplast] + 0.0033811 prot_G01664 [chloroplast] + 0.0266649 prot_G01696 [chloroplast] + 0.0170967 prot_G01731 [chloroplast] + 0.0144323 prot_P56761 [chloroplast] + 0.00342562 prot_P56779 [chloroplast] + 0.00150243 prot_P56781 [chloroplast] + 0.0025454 prot_P56782 [chloroplast] + 0.00239724 prot_P56790 [chloroplast] + 0.00163125 prot_P60129 [chloroplast] + 0.00139477 prot_P61839 [chloroplast] + 0.00161446 prot_P62095 [chloroplast] + 0.00152104 prot_P62100 [chloroplast] + 0.00138054 prot_P62109 [chloroplast] + 0.00172321 prot_P62113 [chloroplast] => O2, oxygen [chloroplast] + 4 H+, proton [thylakoidLumen] + 2 Plastoquinol-9 [chloroplast] | several | 1.10.3.9 | ATTanz_1_CG10110 and ATTanz_1_CG10590 and ATTanz_1_CG11260 and ATTanz_1_CG11450 and ATTanz_1_1G15490 and ATTanz_1_1G42390 and ATTanz_1_1G59910 and ATTanz_1_1G70640 and ATTanz_1_2G14190 and ATTanz_1_2G29960 and ATTanz_1_3G30260 and ATTanz_1_3G46540 and ATTanz_1_4G14150 and AtCg00070 and AtCg00080 and AtCg00220 and AtCg00270 and AtCg00300 and AtCg00550 and AtCg00560 and AtCg00570 and AtCg00580 and AtCg00690 and AtCg00700 | -
photosystem II | 2 H2O, water [chloroplast] + 4 H+, proton [chloroplast] + 4 Photon [chloroplast] + 2 Plastoquinone-9 [chloroplast] + 0.00847227 prot_G00024 [chloroplast] + 0.00585607 prot_G00137 [chloroplast] + 0.00852701 prot_G00232 [chloroplast] + 0.0043989 prot_G00284 [chloroplast] + 0.00411388 prot_G00503 [chloroplast] + 0.00354605 prot_G00579 [chloroplast] + 0.0105973 prot_G00800 [chloroplast] + 0.00334461 prot_G00816 [chloroplast] + 0.00747528 prot_G01199 [chloroplast] + 0.0118793 prot_G01575 [chloroplast] + 0.0170967 prot_G01673 [chloroplast] + 0.0266649 prot_G01696 [chloroplast] + 0.0033811 prot_G01722 [chloroplast] + 0.0144323 prot_P56761 [chloroplast] + 0.00342562 prot_P56779 [chloroplast] + 0.00150243 prot_P56781 [chloroplast] + 0.0025454 prot_P56782 [chloroplast] + 0.00239724 prot_P56790 [chloroplast] + 0.00163125 prot_P60129 [chloroplast] + 0.00139477 prot_P61839 [chloroplast] + 0.00161446 prot_P62095 [chloroplast] + 0.00152104 prot_P62100 [chloroplast] + 0.00138054 prot_P62109 [chloroplast] + 0.00172321 prot_P62113 [chloroplast] => O2, oxygen [chloroplast] + 4 H+, proton [thylakoidLumen] + 2 Plastoquinol-9 [chloroplast] | several | 1.10.3.9 | ATTanz_1_CG10110 and ATTanz_1_CG10590 and ATTanz_1_CG11250 and ATTanz_1_CG11460 and ATTanz_1_1G15490 and ATTanz_1_1G42390 and ATTanz_1_1G59910 and ATTanz_1_1G70640 and ATTanz_1_2G14190 and ATTanz_1_2G29960 and ATTanz_1_3G30260 and ATTanz_1_3G46540 and ATTanz_1_4G14150 and AtCg00070 and AtCg00080 and AtCg00220 and AtCg00270 and AtCg00300 and AtCg00550 and AtCg00560 and AtCg00570 and AtCg00580 and AtCg00690 and AtCg00700 | -
photosystem II | 2 H2O, water [chloroplast] + 4 H+, proton [chloroplast] + 4 Photon [chloroplast] + 2 Plastoquinone-9 [chloroplast] + 0.00847227 prot_G00024 [chloroplast] + 0.00585607 prot_G00137 [chloroplast] + 0.00852701 prot_G00232 [chloroplast] + 0.0043989 prot_G00284 [chloroplast] + 0.00411388 prot_G00503 [chloroplast] + 0.00354605 prot_G00579 [chloroplast] + 0.0105973 prot_G00800 [chloroplast] + 0.00334461 prot_G00816 [chloroplast] + 0.00747528 prot_G01199 [chloroplast] + 0.0106965 prot_G01588 [chloroplast] + 0.0170967 prot_G01639 [chloroplast] + 0.0033811 prot_G01684 [chloroplast] + 0.0266649 prot_G01698 [chloroplast] + 0.0144323 prot_P56761 [chloroplast] + 0.00342562 prot_P56779 [chloroplast] + 0.00150243 prot_P56781 [chloroplast] + 0.0025454 prot_P56782 [chloroplast] + 0.00239724 prot_P56790 [chloroplast] + 0.00163125 prot_P60129 [chloroplast] + 0.00139477 prot_P61839 [chloroplast] + 0.00161446 prot_P62095 [chloroplast] + 0.00152104 prot_P62100 [chloroplast] + 0.00138054 prot_P62109 [chloroplast] + 0.00172321 prot_P62113 [chloroplast] => O2, oxygen [chloroplast] + 4 H+, proton [thylakoidLumen] + 2 Plastoquinol-9 [chloroplast] | several | 1.10.3.9 | ATTanz_1_CG10360 and ATTanz_1_CG10540 and ATTanz_1_CG10930 and ATTanz_1_CG11570 and ATTanz_1_1G15490 and ATTanz_1_1G42390 and ATTanz_1_1G59910 and ATTanz_1_1G70640 and ATTanz_1_2G14190 and ATTanz_1_2G29960 and ATTanz_1_3G30260 and ATTanz_1_3G46540 and ATTanz_1_4G14150 and AtCg00070 and AtCg00080 and AtCg00220 and AtCg00270 and AtCg00300 and AtCg00550 and AtCg00560 and AtCg00570 and AtCg00580 and AtCg00690 and AtCg00700 | -
photosystem II | 2 H2O, water [chloroplast] + 4 H+, proton [chloroplast] + 4 Photon [chloroplast] + 2 Plastoquinone-9 [chloroplast] + 0.00847227 prot_G00024 [chloroplast] + 0.00585607 prot_G00137 [chloroplast] + 0.00852701 prot_G00232 [chloroplast] + 0.0043989 prot_G00284 [chloroplast] + 0.00411388 prot_G00503 [chloroplast] + 0.00354605 prot_G00579 [chloroplast] + 0.0105973 prot_G00800 [chloroplast] + 0.00334461 prot_G00816 [chloroplast] + 0.00747528 prot_G01199 [chloroplast] + 0.0106965 prot_G01588 [chloroplast] + 0.0033811 prot_G01664 [chloroplast] + 0.0167511 prot_G01767 [chloroplast] + 0.014829 prot_G01779 [chloroplast] + 0.0144323 prot_P56761 [chloroplast] + 0.00342562 prot_P56779 [chloroplast] + 0.00150243 prot_P56781 [chloroplast] + 0.0025454 prot_P56782 [chloroplast] + 0.00239724 prot_P56790 [chloroplast] + 0.00163125 prot_P60129 [chloroplast] + 0.00139477 prot_P61839 [chloroplast] + 0.00161446 prot_P62095 [chloroplast] + 0.00152104 prot_P62100 [chloroplast] + 0.00138054 prot_P62109 [chloroplast] + 0.00172321 prot_P62113 [chloroplast] => O2, oxygen [chloroplast] + 4 H+, proton [thylakoidLumen] + 2 Plastoquinol-9 [chloroplast] | several | 1.10.3.9 | ATTanz_1_CG10360 and ATTanz_1_CG10430 and ATTanz_1_CG11260 and ATTanz_1_CG11350 and ATTanz_1_1G15490 and ATTanz_1_1G42390 and ATTanz_1_1G59910 and ATTanz_1_1G70640 and ATTanz_1_2G14190 and ATTanz_1_2G29960 and ATTanz_1_3G30260 and ATTanz_1_3G46540 and ATTanz_1_4G14150 and AtCg00070 and AtCg00080 and AtCg00220 and AtCg00270 and AtCg00300 and AtCg00550 and AtCg00560 and AtCg00570 and AtCg00580 and AtCg00690 and AtCg00700 | -
photosystem II | 2 H2O, water [chloroplast] + 4 H+, proton [chloroplast] + 4 Photon [chloroplast] + 2 Plastoquinone-9 [chloroplast] + 0.00847227 prot_G00024 [chloroplast] + 0.00585607 prot_G00137 [chloroplast] + 0.00852701 prot_G00232 [chloroplast] + 0.0043989 prot_G00284 [chloroplast] + 0.00411388 prot_G00503 [chloroplast] + 0.00354605 prot_G00579 [chloroplast] + 0.0105973 prot_G00800 [chloroplast] + 0.00334461 prot_G00816 [chloroplast] + 0.00747528 prot_G01199 [chloroplast] + 0.0106965 prot_G01588 [chloroplast] + 0.0170967 prot_G01673 [chloroplast] + 0.0033811 prot_G01765 [chloroplast] + 0.014829 prot_G01779 [chloroplast] + 0.0144323 prot_P56761 [chloroplast] + 0.00342562 prot_P56779 [chloroplast] + 0.00150243 prot_P56781 [chloroplast] + 0.0025454 prot_P56782 [chloroplast] + 0.00239724 prot_P56790 [chloroplast] + 0.00163125 prot_P60129 [chloroplast] + 0.00139477 prot_P61839 [chloroplast] + 0.00161446 prot_P62095 [chloroplast] + 0.00152104 prot_P62100 [chloroplast] + 0.00138054 prot_P62109 [chloroplast] + 0.00172321 prot_P62113 [chloroplast] => O2, oxygen [chloroplast] + 4 H+, proton [thylakoidLumen] + 2 Plastoquinol-9 [chloroplast] | several | 1.10.3.9 | ATTanz_1_CG10360 and ATTanz_1_CG10430 and ATTanz_1_CG11250 and ATTanz_1_CG11360 and ATTanz_1_1G15490 and ATTanz_1_1G42390 and ATTanz_1_1G59910 and ATTanz_1_1G70640 and ATTanz_1_2G14190 and ATTanz_1_2G29960 and ATTanz_1_3G30260 and ATTanz_1_3G46540 and ATTanz_1_4G14150 and AtCg00070 and AtCg00080 and AtCg00220 and AtCg00270 and AtCg00300 and AtCg00550 and AtCg00560 and AtCg00570 and AtCg00580 and AtCg00690 and AtCg00700 | -
photosystem II | 2 H2O, water [chloroplast] + 4 H+, proton [chloroplast] + 4 Photon [chloroplast] + 2 Plastoquinone-9 [chloroplast] + 0.00847227 prot_G00024 [chloroplast] + 0.00585607 prot_G00137 [chloroplast] + 0.00852701 prot_G00232 [chloroplast] + 0.0043989 prot_G00284 [chloroplast] + 0.00411388 prot_G00503 [chloroplast] + 0.00354605 prot_G00579 [chloroplast] + 0.0105973 prot_G00800 [chloroplast] + 0.00334461 prot_G00816 [chloroplast] + 0.00747528 prot_G01199 [chloroplast] + 0.0106965 prot_G01588 [chloroplast] + 0.0170967 prot_G01731 [chloroplast] + 0.0033811 prot_G01740 [chloroplast] + 0.014829 prot_G01779 [chloroplast] + 0.0144323 prot_P56761 [chloroplast] + 0.00342562 prot_P56779 [chloroplast] + 0.00150243 prot_P56781 [chloroplast] + 0.0025454 prot_P56782 [chloroplast] + 0.00239724 prot_P56790 [chloroplast] + 0.00163125 prot_P60129 [chloroplast] + 0.00139477 prot_P61839 [chloroplast] + 0.00161446 prot_P62095 [chloroplast] + 0.00152104 prot_P62100 [chloroplast] + 0.00138054 prot_P62109 [chloroplast] + 0.00172321 prot_P62113 [chloroplast] => O2, oxygen [chloroplast] + 4 H+, proton [thylakoidLumen] + 2 Plastoquinol-9 [chloroplast] | several | 1.10.3.9 | ATTanz_1_CG10360 and ATTanz_1_CG10430 and ATTanz_1_CG11160 and ATTanz_1_CG11450 and ATTanz_1_1G15490 and ATTanz_1_1G42390 and ATTanz_1_1G59910 and ATTanz_1_1G70640 and ATTanz_1_2G14190 and ATTanz_1_2G29960 and ATTanz_1_3G30260 and ATTanz_1_3G46540 and ATTanz_1_4G14150 and AtCg00070 and AtCg00080 and AtCg00220 and AtCg00270 and AtCg00300 and AtCg00550 and AtCg00560 and AtCg00570 and AtCg00580 and AtCg00690 and AtCg00700 | -
photosystem II | 2 H2O, water [chloroplast] + 4 H+, proton [chloroplast] + 4 Photon [chloroplast] + 2 Plastoquinone-9 [chloroplast] + 0.00847227 prot_G00024 [chloroplast] + 0.00585607 prot_G00137 [chloroplast] + 0.00852701 prot_G00232 [chloroplast] + 0.0043989 prot_G00284 [chloroplast] + 0.00411388 prot_G00503 [chloroplast] + 0.00354605 prot_G00579 [chloroplast] + 0.0105973 prot_G00800 [chloroplast] + 0.00334461 prot_G00816 [chloroplast] + 0.00747528 prot_G01199 [chloroplast] + 0.0106965 prot_G01588 [chloroplast] + 0.0170967 prot_G01717 [chloroplast] + 0.0033811 prot_G01722 [chloroplast] + 0.014829 prot_G01779 [chloroplast] + 0.0144323 prot_P56761 [chloroplast] + 0.00342562 prot_P56779 [chloroplast] + 0.00150243 prot_P56781 [chloroplast] + 0.0025454 prot_P56782 [chloroplast] + 0.00239724 prot_P56790 [chloroplast] + 0.00163125 prot_P60129 [chloroplast] + 0.00139477 prot_P61839 [chloroplast] + 0.00161446 prot_P62095 [chloroplast] + 0.00152104 prot_P62100 [chloroplast] + 0.00138054 prot_P62109 [chloroplast] + 0.00172321 prot_P62113 [chloroplast] => O2, oxygen [chloroplast] + 4 H+, proton [thylakoidLumen] + 2 Plastoquinol-9 [chloroplast] | several | 1.10.3.9 | ATTanz_1_CG10360 and ATTanz_1_CG10430 and ATTanz_1_CG11150 and ATTanz_1_CG11460 and ATTanz_1_1G15490 and ATTanz_1_1G42390 and ATTanz_1_1G59910 and ATTanz_1_1G70640 and ATTanz_1_2G14190 and ATTanz_1_2G29960 and ATTanz_1_3G30260 and ATTanz_1_3G46540 and ATTanz_1_4G14150 and AtCg00070 and AtCg00080 and AtCg00220 and AtCg00270 and AtCg00300 and AtCg00550 and AtCg00560 and AtCg00570 and AtCg00580 and AtCg00690 and AtCg00700 | -
photosystem II | 2 H2O, water [chloroplast] + 4 H+, proton [chloroplast] + 4 Photon [chloroplast] + 2 Plastoquinone-9 [chloroplast] + 0.00847227 prot_G00024 [chloroplast] + 0.00585607 prot_G00137 [chloroplast] + 0.00852701 prot_G00232 [chloroplast] + 0.0043989 prot_G00284 [chloroplast] + 0.00411388 prot_G00503 [chloroplast] + 0.00354605 prot_G00579 [chloroplast] + 0.0105973 prot_G00800 [chloroplast] + 0.00334461 prot_G00816 [chloroplast] + 0.00747528 prot_G01199 [chloroplast] + 0.0118793 prot_G01589 [chloroplast] + 0.0033811 prot_G01664 [chloroplast] + 0.0170967 prot_G01673 [chloroplast] + 0.0266649 prot_G01696 [chloroplast] + 0.0144323 prot_P56761 [chloroplast] + 0.00342562 prot_P56779 [chloroplast] + 0.00150243 prot_P56781 [chloroplast] + 0.0025454 prot_P56782 [chloroplast] + 0.00239724 prot_P56790 [chloroplast] + 0.00163125 prot_P60129 [chloroplast] + 0.00139477 prot_P61839 [chloroplast] + 0.00161446 prot_P62095 [chloroplast] + 0.00152104 prot_P62100 [chloroplast] + 0.00138054 prot_P62109 [chloroplast] + 0.00172321 prot_P62113 [chloroplast] => O2, oxygen [chloroplast] + 4 H+, proton [thylakoidLumen] + 2 Plastoquinol-9 [chloroplast] | several | 1.10.3.9 | ATTanz_1_CG10300 and ATTanz_1_CG10590 and ATTanz_1_CG11250 and ATTanz_1_CG11260 and ATTanz_1_1G15490 and ATTanz_1_1G42390 and ATTanz_1_1G59910 and ATTanz_1_1G70640 and ATTanz_1_2G14190 and ATTanz_1_2G29960 and ATTanz_1_3G30260 and ATTanz_1_3G46540 and ATTanz_1_4G14150 and AtCg00070 and AtCg00080 and AtCg00220 and AtCg00270 and AtCg00300 and AtCg00550 and AtCg00560 and AtCg00570 and AtCg00580 and AtCg00690 and AtCg00700 | -
photosystem II | 2 H2O, water [chloroplast] + 4 H+, proton [chloroplast] + 4 Photon [chloroplast] + 2 Plastoquinone-9 [chloroplast] + 0.00847227 prot_G00024 [chloroplast] + 0.00585607 prot_G00137 [chloroplast] + 0.00852701 prot_G00232 [chloroplast] + 0.0043989 prot_G00284 [chloroplast] + 0.00411388 prot_G00503 [chloroplast] + 0.00354605 prot_G00579 [chloroplast] + 0.0105973 prot_G00800 [chloroplast] + 0.00334461 prot_G00816 [chloroplast] + 0.00747528 prot_G01199 [chloroplast] + 0.0118793 prot_G01589 [chloroplast] + 0.0266649 prot_G01696 [chloroplast] + 0.0033811 prot_G01740 [chloroplast] + 0.0167511 prot_G01767 [chloroplast] + 0.0144323 prot_P56761 [chloroplast] + 0.00342562 prot_P56779 [chloroplast] + 0.00150243 prot_P56781 [chloroplast] + 0.0025454 prot_P56782 [chloroplast] + 0.00239724 prot_P56790 [chloroplast] + 0.00163125 prot_P60129 [chloroplast] + 0.00139477 prot_P61839 [chloroplast] + 0.00161446 prot_P62095 [chloroplast] + 0.00152104 prot_P62100 [chloroplast] + 0.00138054 prot_P62109 [chloroplast] + 0.00172321 prot_P62113 [chloroplast] => O2, oxygen [chloroplast] + 4 H+, proton [thylakoidLumen] + 2 Plastoquinol-9 [chloroplast] | several | 1.10.3.9 | ATTanz_1_CG10300 and ATTanz_1_CG10590 and ATTanz_1_CG11160 and ATTanz_1_CG11350 and ATTanz_1_1G15490 and ATTanz_1_1G42390 and ATTanz_1_1G59910 and ATTanz_1_1G70640 and ATTanz_1_2G14190 and ATTanz_1_2G29960 and ATTanz_1_3G30260 and ATTanz_1_3G46540 and ATTanz_1_4G14150 and AtCg00070 and AtCg00080 and AtCg00220 and AtCg00270 and AtCg00300 and AtCg00550 and AtCg00560 and AtCg00570 and AtCg00580 and AtCg00690 and AtCg00700 | -
photosystem II | 2 H2O, water [chloroplast] + 4 H+, proton [chloroplast] + 4 Photon [chloroplast] + 2 Plastoquinone-9 [chloroplast] + 0.00847227 prot_G00024 [chloroplast] + 0.00585607 prot_G00137 [chloroplast] + 0.00852701 prot_G00232 [chloroplast] + 0.0043989 prot_G00284 [chloroplast] + 0.00411388 prot_G00503 [chloroplast] + 0.00354605 prot_G00579 [chloroplast] + 0.00334461 prot_G00816 [chloroplast] + 0.00721216 prot_G01079 [chloroplast] + 0.0106338 prot_G01365 [chloroplast] + 0.0118793 prot_G01589 [chloroplast] + 0.0266649 prot_G01696 [chloroplast] + 0.0170967 prot_G01717 [chloroplast] + 0.0033811 prot_G01765 [chloroplast] + 0.0144323 prot_P56761 [chloroplast] + 0.00342562 prot_P56779 [chloroplast] + 0.00150243 prot_P56781 [chloroplast] + 0.0025454 prot_P56782 [chloroplast] + 0.00239724 prot_P56790 [chloroplast] + 0.00163125 prot_P60129 [chloroplast] + 0.00139477 prot_P61839 [chloroplast] + 0.00161446 prot_P62095 [chloroplast] + 0.00152104 prot_P62100 [chloroplast] + 0.00138054 prot_P62109 [chloroplast] + 0.00172321 prot_P62113 [chloroplast] => O2, oxygen [chloroplast] + 4 H+, proton [thylakoidLumen] + 2 Plastoquinol-9 [chloroplast] | several | 1.10.3.9 | ATTanz_1_CG10300 and ATTanz_1_CG10590 and ATTanz_1_CG11150 and ATTanz_1_CG11360 and ATTanz_1_1G15490 and ATTanz_1_1G42390 and ATTanz_1_1G59910 and ATTanz_1_1G70640 and ATTanz_1_2G14190 and ATTanz_1_2G29960 and ATTanz_1_3G30260 and ATTanz_1_4G28350 and ATTanz_1_5G66040 and AtCg00070 and AtCg00080 and AtCg00220 and AtCg00270 and AtCg00300 and AtCg00550 and AtCg00560 and AtCg00570 and AtCg00580 and AtCg00690 and AtCg00700 | -
photosystem II | 2 H2O, water [chloroplast] + 4 H+, proton [chloroplast] + 4 Photon [chloroplast] + 2 Plastoquinone-9 [chloroplast] + 0.00847227 prot_G00024 [chloroplast] + 0.00585607 prot_G00137 [chloroplast] + 0.00852701 prot_G00232 [chloroplast] + 0.0043989 prot_G00284 [chloroplast] + 0.00411388 prot_G00503 [chloroplast] + 0.00354605 prot_G00579 [chloroplast] + 0.0105973 prot_G00800 [chloroplast] + 0.00334461 prot_G00816 [chloroplast] + 0.00747528 prot_G01199 [chloroplast] + 0.0118793 prot_G01589 [chloroplast] + 0.0266649 prot_G01696 [chloroplast] + 0.0170967 prot_G01717 [chloroplast] + 0.0033811 prot_G01765 [chloroplast] + 0.0144323 prot_P56761 [chloroplast] + 0.00342562 prot_P56779 [chloroplast] + 0.00150243 prot_P56781 [chloroplast] + 0.0025454 prot_P56782 [chloroplast] + 0.00239724 prot_P56790 [chloroplast] + 0.00163125 prot_P60129 [chloroplast] + 0.00139477 prot_P61839 [chloroplast] + 0.00161446 prot_P62095 [chloroplast] + 0.00152104 prot_P62100 [chloroplast] + 0.00138054 prot_P62109 [chloroplast] + 0.00172321 prot_P62113 [chloroplast] => O2, oxygen [chloroplast] + 4 H+, proton [thylakoidLumen] + 2 Plastoquinol-9 [chloroplast] | several | 1.10.3.9 | ATTanz_1_CG10300 and ATTanz_1_CG10590 and ATTanz_1_CG11150 and ATTanz_1_CG11360 and ATTanz_1_1G15490 and ATTanz_1_1G42390 and ATTanz_1_1G59910 and ATTanz_1_1G70640 and ATTanz_1_2G14190 and ATTanz_1_2G29960 and ATTanz_1_3G30260 and ATTanz_1_3G46540 and ATTanz_1_4G14150 and AtCg00070 and AtCg00080 and AtCg00220 and AtCg00270 and AtCg00300 and AtCg00550 and AtCg00560 and AtCg00570 and AtCg00580 and AtCg00690 and AtCg00700 | -
photosystem II | 2 H2O, water [chloroplast] + 4 H+, proton [chloroplast] + 4 Photon [chloroplast] + 2 Plastoquinone-9 [chloroplast] + 0.00847227 prot_G00024 [chloroplast] + 0.00585607 prot_G00137 [chloroplast] + 0.00852701 prot_G00232 [chloroplast] + 0.0043989 prot_G00284 [chloroplast] + 0.00411388 prot_G00503 [chloroplast] + 0.00354605 prot_G00579 [chloroplast] + 0.0105973 prot_G00800 [chloroplast] + 0.00334461 prot_G00816 [chloroplast] + 0.00747528 prot_G01199 [chloroplast] + 0.0118793 prot_G01589 [chloroplast] + 0.0170967 prot_G01601 [chloroplast] + 0.0266649 prot_G01619 [chloroplast] + 0.0033811 prot_G01684 [chloroplast] + 0.0144323 prot_P56761 [chloroplast] + 0.00342562 prot_P56779 [chloroplast] + 0.00150243 prot_P56781 [chloroplast] + 0.0025454 prot_P56782 [chloroplast] + 0.00239724 prot_P56790 [chloroplast] + 0.00163125 prot_P60129 [chloroplast] + 0.00139477 prot_P61839 [chloroplast] + 0.00161446 prot_P62095 [chloroplast] + 0.00152104 prot_P62100 [chloroplast] + 0.00138054 prot_P62109 [chloroplast] + 0.00172321 prot_P62113 [chloroplast] => O2, oxygen [chloroplast] + 4 H+, proton [thylakoidLumen] + 2 Plastoquinol-9 [chloroplast] | several | 1.10.3.9 | ATTanz_1_CG10300 and ATTanz_1_CG10500 and ATTanz_1_CG11030 and ATTanz_1_CG11570 and ATTanz_1_1G15490 and ATTanz_1_1G42390 and ATTanz_1_1G59910 and ATTanz_1_1G70640 and ATTanz_1_2G14190 and ATTanz_1_2G29960 and ATTanz_1_3G30260 and ATTanz_1_3G46540 and ATTanz_1_4G14150 and AtCg00070 and AtCg00080 and AtCg00220 and AtCg00270 and AtCg00300 and AtCg00550 and AtCg00560 and AtCg00570 and AtCg00580 and AtCg00690 and AtCg00700 | -
photosystem II | 2 H2O, water [chloroplast] + 4 H+, proton [chloroplast] + 4 Photon [chloroplast] + 2 Plastoquinone-9 [chloroplast] + 0.00847227 prot_G00024 [chloroplast] + 0.00585607 prot_G00137 [chloroplast] + 0.00852701 prot_G00232 [chloroplast] + 0.0043989 prot_G00284 [chloroplast] + 0.00411388 prot_G00503 [chloroplast] + 0.00354605 prot_G00579 [chloroplast] + 0.0105973 prot_G00800 [chloroplast] + 0.00334461 prot_G00816 [chloroplast] + 0.00747528 prot_G01199 [chloroplast] + 0.0266649 prot_G01619 [chloroplast] + 0.0118793 prot_G01706 [chloroplast] + 0.0033811 prot_G01765 [chloroplast] + 0.0167511 prot_G01767 [chloroplast] + 0.0144323 prot_P56761 [chloroplast] + 0.00342562 prot_P56779 [chloroplast] + 0.00150243 prot_P56781 [chloroplast] + 0.0025454 prot_P56782 [chloroplast] + 0.00239724 prot_P56790 [chloroplast] + 0.00163125 prot_P60129 [chloroplast] + 0.00139477 prot_P61839 [chloroplast] + 0.00161446 prot_P62095 [chloroplast] + 0.00152104 prot_P62100 [chloroplast] + 0.00138054 prot_P62109 [chloroplast] + 0.00172321 prot_P62113 [chloroplast] => O2, oxygen [chloroplast] + 4 H+, proton [thylakoidLumen] + 2 Plastoquinol-9 [chloroplast] | several | 1.10.3.9 | ATTanz_1_CG10190 and ATTanz_1_CG10500 and ATTanz_1_CG11350 and ATTanz_1_CG11360 and ATTanz_1_1G15490 and ATTanz_1_1G42390 and ATTanz_1_1G59910 and ATTanz_1_1G70640 and ATTanz_1_2G14190 and ATTanz_1_2G29960 and ATTanz_1_3G30260 and ATTanz_1_3G46540 and ATTanz_1_4G14150 and AtCg00070 and AtCg00080 and AtCg00220 and AtCg00270 and AtCg00300 and AtCg00550 and AtCg00560 and AtCg00570 and AtCg00580 and AtCg00690 and AtCg00700 | -
photosystem II | 2 H2O, water [chloroplast] + 4 H+, proton [chloroplast] + 4 Photon [chloroplast] + 2 Plastoquinone-9 [chloroplast] + 0.00847227 prot_G00024 [chloroplast] + 0.00585607 prot_G00137 [chloroplast] + 0.00852701 prot_G00232 [chloroplast] + 0.0043989 prot_G00284 [chloroplast] + 0.00411388 prot_G00503 [chloroplast] + 0.00354605 prot_G00579 [chloroplast] + 0.0105973 prot_G00800 [chloroplast] + 0.00334461 prot_G00816 [chloroplast] + 0.00747528 prot_G01199 [chloroplast] + 0.0266649 prot_G01619 [chloroplast] + 0.0033811 prot_G01664 [chloroplast] + 0.0118793 prot_G01706 [chloroplast] + 0.0170967 prot_G01731 [chloroplast] + 0.0144323 prot_P56761 [chloroplast] + 0.00342562 prot_P56779 [chloroplast] + 0.00150243 prot_P56781 [chloroplast] + 0.0025454 prot_P56782 [chloroplast] + 0.00239724 prot_P56790 [chloroplast] + 0.00163125 prot_P60129 [chloroplast] + 0.00139477 prot_P61839 [chloroplast] + 0.00161446 prot_P62095 [chloroplast] + 0.00152104 prot_P62100 [chloroplast] + 0.00138054 prot_P62109 [chloroplast] + 0.00172321 prot_P62113 [chloroplast] => O2, oxygen [chloroplast] + 4 H+, proton [thylakoidLumen] + 2 Plastoquinol-9 [chloroplast] | several | 1.10.3.9 | ATTanz_1_CG10190 and ATTanz_1_CG10500 and ATTanz_1_CG11260 and ATTanz_1_CG11450 and ATTanz_1_1G15490 and ATTanz_1_1G42390 and ATTanz_1_1G59910 and ATTanz_1_1G70640 and ATTanz_1_2G14190 and ATTanz_1_2G29960 and ATTanz_1_3G30260 and ATTanz_1_3G46540 and ATTanz_1_4G14150 and AtCg00070 and AtCg00080 and AtCg00220 and AtCg00270 and AtCg00300 and AtCg00550 and AtCg00560 and AtCg00570 and AtCg00580 and AtCg00690 and AtCg00700 | -
photosystem II | 2 H2O, water [chloroplast] + 4 H+, proton [chloroplast] + 4 Photon [chloroplast] + 2 Plastoquinone-9 [chloroplast] + 0.00847227 prot_G00024 [chloroplast] + 0.00585607 prot_G00137 [chloroplast] + 0.00852701 prot_G00232 [chloroplast] + 0.0043989 prot_G00284 [chloroplast] + 0.00411388 prot_G00503 [chloroplast] + 0.00354605 prot_G00579 [chloroplast] + 0.0105973 prot_G00800 [chloroplast] + 0.00334461 prot_G00816 [chloroplast] + 0.00747528 prot_G01199 [chloroplast] + 0.0266649 prot_G01619 [chloroplast] + 0.0170967 prot_G01673 [chloroplast] + 0.0118793 prot_G01706 [chloroplast] + 0.0033811 prot_G01722 [chloroplast] + 0.0144323 prot_P56761 [chloroplast] + 0.00342562 prot_P56779 [chloroplast] + 0.00150243 prot_P56781 [chloroplast] + 0.0025454 prot_P56782 [chloroplast] + 0.00239724 prot_P56790 [chloroplast] + 0.00163125 prot_P60129 [chloroplast] + 0.00139477 prot_P61839 [chloroplast] + 0.00161446 prot_P62095 [chloroplast] + 0.00152104 prot_P62100 [chloroplast] + 0.00138054 prot_P62109 [chloroplast] + 0.00172321 prot_P62113 [chloroplast] => O2, oxygen [chloroplast] + 4 H+, proton [thylakoidLumen] + 2 Plastoquinol-9 [chloroplast] | several | 1.10.3.9 | ATTanz_1_CG10190 and ATTanz_1_CG10500 and ATTanz_1_CG11250 and ATTanz_1_CG11460 and ATTanz_1_1G15490 and ATTanz_1_1G42390 and ATTanz_1_1G59910 and ATTanz_1_1G70640 and ATTanz_1_2G14190 and ATTanz_1_2G29960 and ATTanz_1_3G30260 and ATTanz_1_3G46540 and ATTanz_1_4G14150 and AtCg00070 and AtCg00080 and AtCg00220 and AtCg00270 and AtCg00300 and AtCg00550 and AtCg00560 and AtCg00570 and AtCg00580 and AtCg00690 and AtCg00700 | -
photosystem II | 2 H2O, water [chloroplast] + 4 H+, proton [chloroplast] + 4 Photon [chloroplast] + 2 Plastoquinone-9 [chloroplast] + 0.00847227 prot_G00024 [chloroplast] + 0.00585607 prot_G00137 [chloroplast] + 0.00852701 prot_G00232 [chloroplast] + 0.0043989 prot_G00284 [chloroplast] + 0.00411388 prot_G00503 [chloroplast] + 0.00354605 prot_G00579 [chloroplast] + 0.0105973 prot_G00800 [chloroplast] + 0.00334461 prot_G00816 [chloroplast] + 0.00747528 prot_G01199 [chloroplast] + 0.0170967 prot_G01673 [chloroplast] + 0.0033811 prot_G01684 [chloroplast] + 0.0266649 prot_G01698 [chloroplast] + 0.0118793 prot_G01726 [chloroplast] + 0.0144323 prot_P56761 [chloroplast] + 0.00342562 prot_P56779 [chloroplast] + 0.00150243 prot_P56781 [chloroplast] + 0.0025454 prot_P56782 [chloroplast] + 0.00239724 prot_P56790 [chloroplast] + 0.00163125 prot_P60129 [chloroplast] + 0.00139477 prot_P61839 [chloroplast] + 0.00161446 prot_P62095 [chloroplast] + 0.00152104 prot_P62100 [chloroplast] + 0.00138054 prot_P62109 [chloroplast] + 0.00172321 prot_P62113 [chloroplast] => O2, oxygen [chloroplast] + 4 H+, proton [thylakoidLumen] + 2 Plastoquinol-9 [chloroplast] | several | 1.10.3.9 | ATTanz_1_CG10040 and ATTanz_1_CG10540 and ATTanz_1_CG11250 and ATTanz_1_CG11570 and ATTanz_1_1G15490 and ATTanz_1_1G42390 and ATTanz_1_1G59910 and ATTanz_1_1G70640 and ATTanz_1_2G14190 and ATTanz_1_2G29960 and ATTanz_1_3G30260 and ATTanz_1_3G46540 and ATTanz_1_4G14150 and AtCg00070 and AtCg00080 and AtCg00220 and AtCg00270 and AtCg00300 and AtCg00550 and AtCg00560 and AtCg00570 and AtCg00580 and AtCg00690 and AtCg00700 | -
photosystem II | 2 H2O, water [chloroplast] + 4 H+, proton [chloroplast] + 4 Photon [chloroplast] + 2 Plastoquinone-9 [chloroplast] + 0.00847227 prot_G00024 [chloroplast] + 0.00585607 prot_G00137 [chloroplast] + 0.00852701 prot_G00232 [chloroplast] + 0.0043989 prot_G00284 [chloroplast] + 0.00411388 prot_G00503 [chloroplast] + 0.00354605 prot_G00579 [chloroplast] + 0.0105973 prot_G00800 [chloroplast] + 0.00334461 prot_G00816 [chloroplast] + 0.00747528 prot_G01199 [chloroplast] + 0.0106965 prot_G01588 [chloroplast] + 0.0033811 prot_G01636 [chloroplast] + 0.0266649 prot_G01698 [chloroplast] + 0.0170967 prot_G01731 [chloroplast] + 0.0144323 prot_P56761 [chloroplast] + 0.00342562 prot_P56779 [chloroplast] + 0.00150243 prot_P56781 [chloroplast] + 0.0025454 prot_P56782 [chloroplast] + 0.00239724 prot_P56790 [chloroplast] + 0.00163125 prot_P60129 [chloroplast] + 0.00139477 prot_P61839 [chloroplast] + 0.00161446 prot_P62095 [chloroplast] + 0.00152104 prot_P62100 [chloroplast] + 0.00138054 prot_P62109 [chloroplast] + 0.00172321 prot_P62113 [chloroplast] => O2, oxygen [chloroplast] + 4 H+, proton [thylakoidLumen] + 2 Plastoquinol-9 [chloroplast] | several | 1.10.3.9 | ATTanz_1_CG10360 and ATTanz_1_CG10540 and ATTanz_1_CG11040 and ATTanz_1_CG11450 and ATTanz_1_1G15490 and ATTanz_1_1G42390 and ATTanz_1_1G59910 and ATTanz_1_1G70640 and ATTanz_1_2G14190 and ATTanz_1_2G29960 and ATTanz_1_3G30260 and ATTanz_1_3G46540 and ATTanz_1_4G14150 and AtCg00070 and AtCg00080 and AtCg00220 and AtCg00270 and AtCg00300 and AtCg00550 and AtCg00560 and AtCg00570 and AtCg00580 and AtCg00690 and AtCg00700 | -
photosystem II | 2 H2O, water [chloroplast] + 4 H+, proton [chloroplast] + 4 Photon [chloroplast] + 2 Plastoquinone-9 [chloroplast] + 0.00847227 prot_G00024 [chloroplast] + 0.00585607 prot_G00137 [chloroplast] + 0.00852701 prot_G00232 [chloroplast] + 0.0043989 prot_G00284 [chloroplast] + 0.00411388 prot_G00503 [chloroplast] + 0.00354605 prot_G00579 [chloroplast] + 0.0105973 prot_G00800 [chloroplast] + 0.00334461 prot_G00816 [chloroplast] + 0.00747528 prot_G01199 [chloroplast] + 0.0106965 prot_G01588 [chloroplast] + 0.0170967 prot_G01601 [chloroplast] + 0.0266649 prot_G01698 [chloroplast] + 0.0033811 prot_G01722 [chloroplast] + 0.0144323 prot_P56761 [chloroplast] + 0.00342562 prot_P56779 [chloroplast] + 0.00150243 prot_P56781 [chloroplast] + 0.0025454 prot_P56782 [chloroplast] + 0.00239724 prot_P56790 [chloroplast] + 0.00163125 prot_P60129 [chloroplast] + 0.00139477 prot_P61839 [chloroplast] + 0.00161446 prot_P62095 [chloroplast] + 0.00152104 prot_P62100 [chloroplast] + 0.00138054 prot_P62109 [chloroplast] + 0.00172321 prot_P62113 [chloroplast] => O2, oxygen [chloroplast] + 4 H+, proton [thylakoidLumen] + 2 Plastoquinol-9 [chloroplast] | several | 1.10.3.9 | ATTanz_1_CG10360 and ATTanz_1_CG10540 and ATTanz_1_CG11030 and ATTanz_1_CG11460 and ATTanz_1_1G15490 and ATTanz_1_1G42390 and ATTanz_1_1G59910 and ATTanz_1_1G70640 and ATTanz_1_2G14190 and ATTanz_1_2G29960 and ATTanz_1_3G30260 and ATTanz_1_3G46540 and ATTanz_1_4G14150 and AtCg00070 and AtCg00080 and AtCg00220 and AtCg00270 and AtCg00300 and AtCg00550 and AtCg00560 and AtCg00570 and AtCg00580 and AtCg00690 and AtCg00700 | -
photosystem II | 2 H2O, water [chloroplast] + 4 H+, proton [chloroplast] + 4 Photon [chloroplast] + 2 Plastoquinone-9 [chloroplast] + 0.00847227 prot_G00024 [chloroplast] + 0.00585607 prot_G00137 [chloroplast] + 0.00852701 prot_G00232 [chloroplast] + 0.0043989 prot_G00284 [chloroplast] + 0.00411388 prot_G00503 [chloroplast] + 0.00354605 prot_G00579 [chloroplast] + 0.0105973 prot_G00800 [chloroplast] + 0.00334461 prot_G00816 [chloroplast] + 0.00747528 prot_G01199 [chloroplast] + 0.0106965 prot_G01588 [chloroplast] + 0.0170967 prot_G01601 [chloroplast] + 0.0033811 prot_G01684 [chloroplast] + 0.014829 prot_G01779 [chloroplast] + 0.0144323 prot_P56761 [chloroplast] + 0.00342562 prot_P56779 [chloroplast] + 0.00150243 prot_P56781 [chloroplast] + 0.0025454 prot_P56782 [chloroplast] + 0.00239724 prot_P56790 [chloroplast] + 0.00163125 prot_P60129 [chloroplast] + 0.00139477 prot_P61839 [chloroplast] + 0.00161446 prot_P62095 [chloroplast] + 0.00152104 prot_P62100 [chloroplast] + 0.00138054 prot_P62109 [chloroplast] + 0.00172321 prot_P62113 [chloroplast] => O2, oxygen [chloroplast] + 4 H+, proton [thylakoidLumen] + 2 Plastoquinol-9 [chloroplast] | several | 1.10.3.9 | ATTanz_1_CG10360 and ATTanz_1_CG10430 and ATTanz_1_CG11030 and ATTanz_1_CG11570 and ATTanz_1_1G15490 and ATTanz_1_1G42390 and ATTanz_1_1G59910 and ATTanz_1_1G70640 and ATTanz_1_2G14190 and ATTanz_1_2G29960 and ATTanz_1_3G30260 and ATTanz_1_3G46540 and ATTanz_1_4G14150 and AtCg00070 and AtCg00080 and AtCg00220 and AtCg00270 and AtCg00300 and AtCg00550 and AtCg00560 and AtCg00570 and AtCg00580 and AtCg00690 and AtCg00700 | -

Subsystem: Lightreactions